O-Antigen nucleotide sugar biosynthesis - Halomonas sp. KO116
KEGG pathway hak00541
Organism: Halomonas sp. KO116 (Prokaryotes > Bacteria > other Gammaproteobacteria > Halomonas)
Genes are placed on KEGG's reference pathway by orthology. The organism may not use every step.
Class: Metabolism > Glycan biosynthesis and metabolism

## ADP-LDmanHep biosynthesis, sedoheptulose-7P => ADP-LDmanHep (module M00064, complete in this genome)
1. Sedoheptulose 7-phosphate <=> D-glycero-beta-D-manno-Heptose 7-phosphate (R05645, EC 5.3.1.28). Catalysed by D-sedoheptulose 7-phosphate isomerase: KO116_02671.
2. D-glycero-beta-D-manno-Heptose 7-phosphate => D-glycero-beta-D-manno-Heptose 1,7-bisphosphate. ATP + D-glycero-beta-D-manno-Heptose 7-phosphate <=> ADP + D-glycero-beta-D-manno-Heptose 1,7-bisphosphate (R05646, EC 2.7.1.167). Catalysed by D-beta-D-heptose 7-phosphate kinase / D-beta-D-heptose 1-phosphate adenosyltransferase: KO116_04280.
3. D-glycero-beta-D-manno-Heptose 1,7-bisphosphate => D-glycero-beta-D-manno-Heptose 1-phosphate. D-glycero-beta-D-manno-Heptose 1,7-bisphosphate + H2O <=> D-glycero-beta-D-manno-Heptose 1-phosphate + Orthophosphate (R05647, EC 3.1.3.82). Catalysed by D-glycero-D-manno-heptose 1,7-bisphosphate phosphatase: KO116_04295.
4. D-glycero-beta-D-manno-Heptose 1-phosphate => ADP-D-glycero-beta-D-manno-heptose. ATP + D-glycero-beta-D-manno-Heptose 1-phosphate <=> Diphosphate + ADP-D-glycero-beta-D-manno-heptose (R05644, EC 2.7.7.70). Catalysed by D-beta-D-heptose 7-phosphate kinase / D-beta-D-heptose 1-phosphate adenosyltransferase: KO116_04280.
5. ADP-D-glycero-beta-D-manno-heptose <=> ADP-L-glycero-beta-D-manno-heptose (R05176, EC 5.1.3.20). Catalysed by ADP-L-glycero-D-manno-heptose 6-epimerase: KO116_04292.

## CMP-KDO biosynthesis, ribulose-5P => CMP-KDO (module M00063, complete in this genome)
1. D-Ribulose 5-phosphate <=> D-Arabinose 5-phosphate. D-Arabinose 5-phosphate <=> D-Ribulose 5-phosphate (R01530, EC 5.3.1.13). Catalysed by arabinose-5-phosphate isomerase: KO116_02693.
2. D-Arabinose 5-phosphate => 3-Deoxy-D-manno-octulosonate 8-phosphate. 3-Deoxy-D-manno-octulosonate 8-phosphate + Orthophosphate <=> Phosphoenolpyruvate + D-Arabinose 5-phosphate + H2O (R03254, EC 2.5.1.55). Catalysed by 2-dehydro-3-deoxyphosphooctonate aldolase (KDO 8-P synthase): KO116_03585.
3. 3-Deoxy-D-manno-octulosonate 8-phosphate => 3-Deoxy-D-manno-octulosonate. 3-Deoxy-D-manno-octulosonate 8-phosphate + H2O <=> 3-Deoxy-D-manno-octulosonate + Orthophosphate (R03350, EC 3.1.3.45). Catalysed by 3-deoxy-D-manno-octulosonate 8-phosphate phosphatase (KDO 8-P phosphatase): KO116_02694.
4. 3-Deoxy-D-manno-octulosonate => CMP-3-deoxy-D-manno-octulosonate. CTP + 3-Deoxy-D-manno-octulosonate <=> Diphosphate + CMP-3-deoxy-D-manno-octulosonate (R03351, EC 2.7.7.38). Catalysed by 3-deoxy-manno-octulosonate cytidylyltransferase (CMP-KDO synthetase): KO116_02638.

## dTDP-L-Rha biosynthesis, Glc-1P => dTDP-L-Rha (module M00793, complete in this genome)
1. D-Glucose 1-phosphate => dTDP-glucose. dTTP + D-Glucose 1-phosphate <=> Diphosphate + dTDP-glucose (R02328, EC 2.7.7.24). Catalysed by glucose-1-phosphate thymidylyltransferase: KO116_02941.
2. dTDP-glucose => dTDP-4-oxo-6-deoxy-D-glucose. dTDP-glucose <=> dTDP-4-oxo-6-deoxy-D-glucose + H2O (R06513, EC 4.2.1.46). Catalysed by dTDP-glucose 4,6-dehydratase: KO116_02943.
3. dTDP-4-oxo-6-deoxy-D-glucose <=> dTDP-4-dehydro-beta-L-rhamnose (R06514, EC 5.1.3.13). Catalysed by dTDP-4-dehydrorhamnose 3,5-epimerase: KO116_02940.
4. dTDP-4-dehydro-beta-L-rhamnose => dTDP-L-rhamnose. dTDP-L-rhamnose + NADP+ <=> dTDP-4-dehydro-beta-L-rhamnose + NADPH + H+ (R02777, EC 1.1.1.133). Catalysed by dTDP-4-dehydrorhamnose reductase: KO116_02942, KO116_04221.

## GDP-DDmanHep biosynthesis, sedoheptulose-7P => GDP-DDmanHep (module M01028, partly present)
1. Sedoheptulose 7-phosphate <=> D-glycero-alpha-D-manno-Heptose 7-phosphate (R09769, EC 5.3.1.28). Catalysed by D-sedoheptulose 7-phosphate isomerase: KO116_02671.
2. D-glycero-alpha-D-manno-Heptose 7-phosphate => D-glycero-alpha-D-manno-Heptose 1,7-bisphosphate. Reaction R09770. No gene is listed for this step.
3. D-glycero-alpha-D-manno-Heptose 1,7-bisphosphate => D-glycero-alpha-D-manno-Heptose 1-phosphate. D-glycero-alpha-D-manno-Heptose 1,7-bisphosphate + H2O <=> D-glycero-alpha-D-manno-Heptose 1-phosphate + Orthophosphate (R09771, EC 3.1.3.83). Catalysed by D-glycero-D-manno-heptose 1,7-bisphosphate phosphatase: KO116_04295.
4. D-glycero-alpha-D-manno-Heptose 1-phosphate => GDP-D-glycero-alpha-D-manno-heptose. Reaction R09772. No gene is listed for this step.

## Further reactions
  UDP-glucose => UDP-glucuronate. UDP-glucose + H2O + 2 NAD+ <=> UDP-glucuronate + 2 NADH + 2 H+ (R00286, EC 1.1.1.22). Catalysed by UDPglucose 6-dehydrogenase: KO116_00879, KO116_02251, KO116_02947.
  CDP-4-dehydro-6-deoxy-D-glucose => CDP-4-dehydro-3,6-dideoxy-D-glucose. CDP-4-dehydro-3,6-dideoxy-D-glucose + NAD+ + H2O <=> CDP-4-dehydro-6-deoxy-D-glucose + NADH + H+ (R03391, EC 1.17.1.1). Catalysed by CDP-4-dehydro-6-deoxyglucose reductase, E3: KO116_03771.
  CDP-4-dehydro-6-deoxy-D-glucose => CDP-4-dehydro-3,6-dideoxy-D-glucose. CDP-4-dehydro-3,6-dideoxy-D-glucose + NADP+ + H2O <=> CDP-4-dehydro-6-deoxy-D-glucose + NADPH + H+ (R03392, EC 1.17.1.1). Catalysed by CDP-4-dehydro-6-deoxyglucose reductase, E3: KO116_03771.
  UDP-N-acetyl-alpha-D-glucosamine => UDP-N-acetyl-2-amino-2-deoxy-D-glucuronate. UDP-N-acetyl-alpha-D-glucosamine + 2 NAD+ + H2O <=> UDP-N-acetyl-2-amino-2-deoxy-D-glucuronate + 2 NADH + 2 H+ (R00421, EC 1.1.1.136). Catalysed by UDP-N-acetyl-D-glucosamine dehydrogenase: KO116_01589.
  D-Mannose 1-phosphate <=> GDP-mannose. GTP + D-Mannose 1-phosphate <=> Diphosphate + GDP-mannose (R00885, EC 2.7.7.13). Catalysed by mannose-1-phosphate guanylyltransferase: KO116_03241.
  D-Glucose 1-phosphate <=> UDP-glucose. UTP + D-Glucose 1-phosphate <=> Diphosphate + UDP-glucose (R00289, EC 2.7.7.9). Catalysed by UTP--glucose-1-phosphate uridylyltransferase: KO116_02252, KO116_02917.
  N-Acetyl-alpha-D-glucosamine 1-phosphate => UDP-N-acetyl-alpha-D-glucosamine. UTP + N-Acetyl-alpha-D-glucosamine 1-phosphate <=> Diphosphate + UDP-N-acetyl-alpha-D-glucosamine (R00416, EC 2.7.7.23). Catalysed by bifunctional UDP-N-acetylglucosamine pyrophosphorylase / glucosamine-1-phosphate N-acetyltransferase: KO116_00037.

## Modules complete in this genome
  CMP-KDO biosynthesis, ribulose-5P => CMP-KDO (M00063)
  ADP-LDmanHep biosynthesis, sedoheptulose-7P => ADP-LDmanHep (M00064)
  dTDP-L-Rha biosynthesis, Glc-1P => dTDP-L-Rha (M00793)
